Thermotoga maritima MSB8 (gregmedlock/community_modeling): Starch Metabolism
Organism: Thermotoga maritima MSB8
3 reactions and 2 genes.

1. Amylose hydrolysis by alpha-1,4-amylase
   Amylose (n=300 repeat units, alpha-1,4-glc) + 199 H2O => 100 D-Glucose + 100 Maltose  (extracellular space)
   Genes: TM1840

2. Starch hydrolysis by alpha-1,4-amylase and alpha-1,6 pullulanase
   499 H2O + Starch n=1200 repeat units (300 repeat units amylose, 900 repeat units amylopectin, corresponds to potatoe starch) => 100 D-Glucose + 100 Maltose + 300 Maltotriose  (extracellular space)
   Genes: TM1840 and TM1845

3. Pullulane hydrolysis by alpha-1,6 pullulanase and ?
   399 H2O + Pullulan (n=1200 repeat units, alpha-1,4 and alph-1,6 bounds) => 400 Maltotriose  (extracellular space)
   Genes: TM1845